AGORA2 Blautia nov ERR2221370: Pyrimidine synthesis
Organism: Blautia nov ERR2221370
12 reactions and 19 genes.

- 2 ATP + L-glutamine + H2O + Bicarbonate => 2 ADP + Carbamoyl phosphate + L-glutamate + 2 H+ + phosphate in the cytosol. Carbamoyl-Phosphate Synthase (Glutamine-Hydrolysing) (EC 6.3.5.5), encoded by (ERR2221370.contigs.RAST.CDS.454 or ERR2221370.contigs.RAST.CDS.482) and ERR2221370.contigs.RAST.CDS.481.
- L-aspartate + Carbamoyl phosphate => N-Carbamoyl-L-aspartate + H+ + phosphate in the cytosol. aspartate carbamoyltransferase (EC 2.1.3.2), encoded by ERR2221370.contigs.RAST.CDS.2273 or ERR2221370.contigs.RAST.CDS.2274.
- (S)-dihydroorotate + H2O <=> N-Carbamoyl-L-aspartate + H+ in the cytosol. Dihydroorotase (EC 3.5.2.3), encoded by ERR2221370.contigs.RAST.CDS.1454.
- ATP + L-glutamine + H2O + UTP => ADP + CTP + L-glutamate + 2 H+ + phosphate in the cytosol. CTP Synthase (Glutamine) (EC 6.3.4.2), encoded by ERR2221370.contigs.RAST.CDS.479.
- (S)-dihydroorotate + Ubiquinone-8 => Orotate + Ubiquinol-8 in the cytosol. dihydoorotic acid dehydrogenase (quinone8) (EC 1.3.5.2), encoded by ERR2221370.contigs.RAST.CDS.1451 and ERR2221370.contigs.RAST.CDS.1452.
- Orotate + 5-Phospho-alpha-D-ribose 1-diphosphate => Orotidine 5-phosphate + Diphosphate in the cytosol. Orotidine-5-phosphate pyrophosphate phosphoribosyltransferase (EC 2.4.2.10), encoded by ERR2221370.contigs.RAST.CDS.1404.
- H+ + Orotidine 5-phosphate => CO2 + UMP in the cytosol. Orotidine-5-Phosphate Decarboxylase (EC 4.1.1.23), encoded by ERR2221370.contigs.RAST.CDS.1453.
- (S)-dihydroorotate + Menaquinone 8 => Menaquinol 8 + Orotate in the cytosol. dihydroorotic acid (menaquinone-8) (EC 1.3.5.2), encoded by ERR2221370.contigs.RAST.CDS.1451 and ERR2221370.contigs.RAST.CDS.1452.
- ATP + Uridine => ADP + H+ + UMP in the cytosol. Uridine Kinase (ATP:Uridine) (EC 2.7.1.213, 2.7.1.48), encoded by ERR2221370.contigs.RAST.CDS.2269.
- GTP + Uridine => GDP + H+ + UMP in the cytosol. uridine kinase (GTP:Uridine) (EC 2.7.1.48), encoded by ERR2221370.contigs.RAST.CDS.2269.
- ITP(3-) + Uridine => H+ + IDP(3-) + UMP in the cytosol. uridine kinase (ITP:Uridine) (EC 2.7.1.48), encoded by ERR2221370.contigs.RAST.CDS.2269.
- alpha-D-Ribose 5-phosphate + uracil <=> H2O + Pseudouridine 5-phosphate in the cytosol. yUMP synthetase (EC 4.2.1.70), encoded by ((ERR2221370.contigs.RAST.CDS.2175 or ERR2221370.contigs.RAST.CDS.1458) and ERR2221370.contigs.RAST.CDS.2203) or ((ERR2221370.contigs.RAST.CDS.2240 or ERR2221370.contigs.RAST.CDS.3132) and ERR2221370.contigs.RAST.CDS.3214 and unknown genes and ERR2221370.contigs.RAST.CDS.3219).